One subsystem of Path2Models BMID000000142722, a genome-scale metabolic model of Escherichia coli UMNK88: 5 reactions and 3 genes.
The model assigns no subsystems; reactions are grouped by the KEGG pathway of their KEGG reaction, so a group may be only a fragment of its pathway. Arrows are two-way because the pipeline did not curate directions.

reaction | equation | compartment | EC | gene rule | PMID
D-glyceraldehyde-3-phosphate aldose-ketose-isomerase | glycerone phosphate <=> D-glyceraldehyde 3-phosphate | intracellular | 5.3.1.1 | UMNK88_4756 | -
1D-myo-Inositol 3-phosphate phosphohydrolase | H2O + 1D-myo-inositol 3-phosphate(2-) <=> myo-inositol + phosphate | intracellular | 3.1.3.25 | UMNK88_3186 | -
1D-myo-Inositol 4-phosphate phosphohydrolase | H2O + 1D-myo-inositol 4-phosphate(2-) <=> myo-inositol + phosphate | intracellular | 3.1.3.25 | UMNK88_3186 | -
1D-myo-Inositol 1-phosphate phosphohydrolase | H2O + 1D-myo-inositol 1-phosphate(2-) <=> myo-inositol + phosphate | intracellular | 3.1.3.25 | UMNK88_3186 | -
myo-inositol-hexakisphosphate 4-phosphohydrolase | H2O + 1D-myo-inositol hexakisphosphate <=> 1D-myo-inositol 1,2,3,5,6-pentakisphosphate(10-) + phosphate | intracellular | 3.1.3.26, 3.1.3.62 | UMNK88_1135 | -

Subsystem: Inositol phosphate metabolism